Pathway: Naphthalene degradation - Actinobacillus pleuropneumoniae AP76 (serotype 7)
KEGG pathway apa00626
Organism: Actinobacillus pleuropneumoniae AP76 (serotype 7) (Prokaryotes > Bacteria > other Gammaproteobacteria > Actinobacillus)
Derived from the reference map by orthology, which does not show that the pathway is active here.
Class: Metabolism > Xenobiotics biodegradation and metabolism

## Reactions
- 1-Hydroxymethylnaphthalene => 1-Naphthaldehyde. 1-Hydroxymethylnaphthalene + NAD+ <=> 1-Naphthaldehyde + NADH + H+ (R06917, EC 1.1.1.1). Catalysed by S-(hydroxymethyl)glutathione dehydrogenase / alcohol dehydrogenase: adhC (APP7_1259); acetaldehyde dehydrogenase / alcohol dehydrogenase: adhE (APP7_1068); alcohol dehydrogenase, propanol-preferring: adhI (APP7_2047).
- (2-Naphthyl)methanol => 2-Naphthaldehyde. (2-Naphthyl)methanol + NAD+ <=> 2-Naphthaldehyde + NADH + H+ (R06927, EC 1.1.1.1). Catalysed by S-(hydroxymethyl)glutathione dehydrogenase / alcohol dehydrogenase: adhC; acetaldehyde dehydrogenase / alcohol dehydrogenase: adhE; alcohol dehydrogenase, propanol-preferring: adhI.
